AGORA2 Enterococcus faecium EnGen0316: Glycerophospholipid metabolism
Organism: Enterococcus faecium EnGen0316
136 reactions and 64 genes.

1. 14-methyl-hexa-decanoyl-ACP[acyl-carrier-protein] transferase, EC 2.3.1.180
   14-methyl-hexa-decanoyl-ACP + CoA <-> acyl carrier protein + fa12coa,Anteiso-C17:0 CoA Anteisoheptadecanoyl-CoA  (cytosol)
   Genes: UKG_RS08435 or UKG_RS05610 or fabD
   MetaNetX MNXR53361

2. 2-methylbutanoyl-CoA[acyl-carrier-protein] transferase, EC 2.3.1.180
   2-methylbutanoyl-CoA(4-) + acyl carrier protein <-> 2-methylbutanoyl-ACP,2-methylbutyryl-ACP + CoA  (cytosol)
   Genes: UKG_RS08435 or UKG_RS05610 or fabD
   MetaNetX MNXR53357

3. 12-methyl-tetra-decanoyl-ACP[acyl-carrier-protein] transferase, EC 2.3.1.180
   12-methyl-tetra-decanoyl-ACP + CoA <-> acyl carrier protein + fa4coa,Anteiso-C15:0 CoA Anteisopentadecanoyl-CoA  (cytosol)
   Genes: fabD or UKG_RS05610 or UKG_RS08435
   MetaNetX MNXR53360

4. 2-methylpropionyl-CoA[acyl-carrier-protein] transferase, EC 2.3.1.180
   acyl carrier protein + isobutyryl-CoA(4-) <-> 2-methylpropionyl-ACP,isobutyryl-ACP + CoA  (cytosol)
   Genes: UKG_RS05610 or fabD or UKG_RS08435
   MetaNetX MNXR53359

5. 14-methyl-pentadecanoyl-ACP[acyl-carrier-protein] transferase, EC 2.3.1.180
   14-methyl-pentadecanoyl-ACP + CoA <-> acyl carrier protein + fa6coa,Iso-C16:0 CoA Isohexadecanoyl-CoA  (cytosol)
   Genes: UKG_RS08435 or fabD or UKG_RS05610
   MetaNetX MNXR53365

6. 15-methyl-hexa-decanoyl-ACP[acyl-carrier-protein] transferase, EC 2.3.1.180
   15-methyl-hexa-decanoyl-ACP + CoA <-> acyl carrier protein + fa11coa, Iso-C17:0 CoA Isoheptadecanoyl-CoA  (cytosol)
   Genes: UKG_RS08435 or fabD or UKG_RS05610
   MetaNetX MNXR53363

7. 13-methyl-tetra-decanoyl-ACP[acyl-carrier-protein] transferase, EC 2.3.1.180
   13-methyl-tetra-decanoyl-ACP + CoA <-> acyl carrier protein + fa3coa,Iso-C15:0 CoA Isopentadecanoyl-CoA  (cytosol)
   Genes: UKG_RS08435 or UKG_RS05610 or fabD
   MetaNetX MNXR53362

8. 12-methyl-tridecanoyl-ACP[acyl-carrier-protein] transferase, EC 2.3.1.180
   12-methyl-tridecanoyl-ACP + CoA <-> acyl carrier protein + fa1coa,Iso-C14:0 CoA Isotetradecanoyl-CoA  (cytosol)
   Genes: UKG_RS05610 or fabD or UKG_RS08435
   MetaNetX MNXR53364

9. 3-methylbutanoyl-CoA[acyl-carrier-protein] transferase, EC 2.3.1.180
   acyl carrier protein + Isovaleryl-CoA <-> 3-methylbutanoyl-ACP,isovaleryl-ACP + CoA  (cytosol)
   Genes: fabD or UKG_RS05610 or UKG_RS08435
   MetaNetX MNXR53358

10. Malonyl CoAacyl carrier protein S malonyltransferase
   acyl carrier protein + Malonyl-CoA -> CoA + Malonyl-[acyl-carrier protein]  (cytosol)
   Genes: UKG_RS08435 or UKG_RS05610 or fabD

11. hexadecanoyl-ACP[acyl-carrier-protein] transferase, EC 2.3.1.180
   CoA + Palmitoyl-ACP (n-C16:0ACP) <-> acyl carrier protein + Palmitoyl-CoA (n-C16:0CoA)  (cytosol)
   Genes: UKG_RS08435 or UKG_RS05610 or fabD
   MetaNetX MNXR78083

12. stearyl-ACP[acyl-carrier-protein] transferase, EC 2.3.1.180
   CoA + Octadecanoyl-ACP (n-C18:0ACP) <-> acyl carrier protein + Stearoyl-CoA (n-C18:0CoA)  (cytosol)
   Genes: UKG_RS05610 or fabD or UKG_RS08435
   MetaNetX MNXR53368

13. tetradecanoyl-ACP[acyl-carrier-protein] transferase, EC 2.3.1.180
   CoA + Myristoyl-ACP (n-C14:0ACP) <-> acyl carrier protein + Tetradecanoyl-CoA (n-C14:0CoA)  (cytosol)
   Genes: UKG_RS08435 or UKG_RS05610 or fabD
   MetaNetX MNXR53366

14. myristoyl-1-acylglycerol-3-phosphate O-acyltransferase, EC 2.3.1.51
   1-tetradecanoyl-sn-glycerol 3-phosphate + Tetradecanoyl-CoA (n-C14:0CoA) -> CoA + 1,2-ditetradecanoyl-sn-glycerol 3-phosphate  (cytosol)
   Genes: UKG_RS11875 or E6A31_RS11725
   MetaNetX MNXR94333

15. CDP-diacylglycerol synthetase (n-C14:0), EC 2.7.7.41
   CTP + H+ + 1,2-ditetradecanoyl-sn-glycerol 3-phosphate -> CDP-1,2-ditetradecanoylglycerol + Diphosphate  (cytosol)
   Genes: UKG_RS15180 or E6A31_RS07860
   MetaNetX MNXR82152

16. Phosphatidylglycerol synthase (n-C14:0), EC 2.7.8.5
   CDP-1,2-ditetradecanoylglycerol + Glycerol 3-phosphate -> CMP + H+ + Phosphatidylglycerophosphate (ditetradecanoyl, n-C14:0)  (cytosol)
   Genes: UKG_RS10945 or pgsA or UKG_RS05795
   MetaNetX MNXR69693

17. phosphatidylglycerol phosphate phosphatase (n-C14:0), EC 3.1.3.27
   H2O + Phosphatidylglycerophosphate (ditetradecanoyl, n-C14:0) -> Phosphatidylglycerol (ditetradecanoyl, n-C14:0) + phosphate  (cytosol)
   Genes: E6A31_RS10080
   MetaNetX MNXR94243

18. myristoyl-cardiolipin synthase, EC 2.7.8.-
   2 Phosphatidylglycerol (ditetradecanoyl, n-C14:0) <-> cardiolipin (tetratetradecanoyl, n-C14:0) + Glycerol  (cytosol)
   Genes: UKG_RS18120 or UKG_RS14025
   MetaNetX MNXR94338

19. palmitoyl-cardiolipin synthase, EC 2.7.8.-
   2 Phosphatidylglycerol (dihexadecanoyl, n-C16:0) <-> cardiolipin (tetrahexadecanoyl, n-C16:0) + Glycerol  (cytosol)
   Genes: UKG_RS14025 or UKG_RS18120
   MetaNetX MNXR80553

20. stearoyl-cardiolipin synthase, EC 2.7.8.-
   2 Phosphatidylglycerol (dioctadecanoyl, n-C18:0) <-> cardiolipin (tetraoctadecanoyl, n-C18:0) + Glycerol  (cytosol)
   Genes: UKG_RS18120 or UKG_RS14025
   MetaNetX MNXR80555

21. anteisopentadecanoyl-cardiolipin synthase, EC 2.7.8.-
   2 Phosphatidylglycerol (12-methyl-tetradecanoyl, anteiso-C15) <-> cardiolipin (12-methyl-tetradecanoyl, anteiso-C15) + Glycerol  (cytosol)
   Genes: UKG_RS14025 or UKG_RS18120
   MetaNetX MNXR80560

22. anteisoheptadecanoyl-cardiolipin synthase, EC 2.7.8.-
   2 Phosphatidylglycerol (14-methyl-hexadecanoyl, anteiso-C17) <-> cardiolipin (14-methyl-hexadecanoyl, anteiso-C17) + Glycerol  (cytosol)
   Genes: UKG_RS14025 or UKG_RS18120
   MetaNetX MNXR80557

23. isotetradecanoyl-cardiolipin synthase, EC 2.7.8.-
   2 Phosphatidylglycerol (12-methyltridecanoyl, iso-C14) <-> cardiolipin (12-methyl-tridecanoyl, iso-C14) + Glycerol  (cytosol)
   Genes: UKG_RS14025 or UKG_RS18120
   MetaNetX MNXR80558

24. isopentadecanoyl-cardiolipin synthase, EC 2.7.8.-
   2 Phosphatidylglycerol (13-methyltetradecanoyl, iso-C15) <-> cardiolipin (13-methyl-tetradecanoyl, iso-C15) + Glycerol  (cytosol)
   Genes: UKG_RS18120 or UKG_RS14025
   MetaNetX MNXR80559

25. isohexadecanoyl-cardiolipin synthase, EC 2.7.8.-
   2 Phosphatidylglycerol (14-methylpentadecanoyl, iso-C16) <-> cardiolipin (14-methyl-pentadecanoyl, iso-C16) + Glycerol  (cytosol)
   Genes: UKG_RS14025 or UKG_RS18120
   MetaNetX MNXR80561

26. isoheptadecanoyl-cardiolipin synthase, EC 2.7.8.-
   2 Phosphatidylglycerol (15-methyl-hexadecanoyl, iso-C17) <-> cardiolipin (15-methyl-hexadecanoyl, iso-C17) + Glycerol  (cytosol)
   Genes: UKG_RS18120 or UKG_RS14025
   MetaNetX MNXR80556

27. Glycerol dehydrogenase, EC 1.1.1.6
   Glycerol + NAD+ -> glycerone + H+ + NADH  (cytosol)
   Genes: (UKG_RS15965 or E6A31_RS10395 or UKG_RS12645 or UKG_RS15960) or (UKG_RS15960 or UKG_RS12645 or UKG_RS15965 or E6A31_RS10395)
   MetaNetX MNXR69172

28. Glycerol Kinase, EC 2.7.1.30
   ATP + Glycerol -> ADP + Glycerol 3-phosphate + H+  (cytosol)
   Genes: UKG_RS05775 or WP_002294668.1
   Rhea 21647; KEGG R00847; MetaNetX MNXR100348

29. glycerol-3-phosphate acyltransferase (C12:0), EC 2.3.1.15
   Dodecanoyl-ACP (n-C12:0ACP) + Glycerol 3-phosphate -> 1-acyl-sn-glycerol 3-phosphate(2-) + acyl carrier protein  (cytosol)
   Genes: plsY or (UKG_RS04445 and UKG_RS17765)
   MetaNetX MNXR55513

30. 1-tetradecanoyl-sn-glycerol 3-phosphate O-acyltransferase (n-C12:0), EC 2.3.1.51
   1-acyl-sn-glycerol 3-phosphate(2-) + Dodecanoyl-ACP (n-C12:0ACP) -> acyl carrier protein + 1,2-didodecanoyl-sn-glycerol 3-phosphate  (cytosol)
   Genes: E6A31_RS11725 or UKG_RS11875
   MetaNetX MNXR68311

31. CDP-diacylglycerol synthetase (n-C12:0), EC 2.7.7.41
   CTP + H+ + 1,2-didodecanoyl-sn-glycerol 3-phosphate -> CDP-1,2-didodecanoylglycerol + Diphosphate  (cytosol)
   Genes: E6A31_RS07860 or UKG_RS15180
   MetaNetX MNXR68647

32. Phosphatidylglycerol synthase (n-C12:0), EC 2.7.8.5
   CDP-1,2-didodecanoylglycerol + Glycerol 3-phosphate -> CMP + H+ + Phosphatidylglycerophosphate (didodecanoyl, n-C12:0)  (cytosol)
   Genes: UKG_RS10945 or pgsA or UKG_RS05795
   MetaNetX MNXR69692

33. phosphatidylglycerol phosphate phosphatase (n-C14:0), EC 3.1.3.27
   H2O + Phosphatidylglycerophosphate (didodecanoyl, n-C12:0) -> Phosphatidylglycerol (didodecanoyl, n-C12:0) + phosphate  (cytosol)
   Genes: E6A31_RS10080
   MetaNetX MNXR69680

34. glycerol-3-phosphate acyltransferase (C14:0), EC 2.3.1.15
   Glycerol 3-phosphate + Myristoyl-ACP (n-C14:0ACP) -> 1-tetradecanoyl-sn-glycerol 3-phosphate + acyl carrier protein  (cytosol)
   Genes: plsY or (UKG_RS17765 and UKG_RS04445)
   MetaNetX MNXR69065

35. 1-tetradecanoyl-sn-glycerol 3-phosphate O-acyltransferase (n-C14:0), EC 2.3.1.51
   1-tetradecanoyl-sn-glycerol 3-phosphate + Myristoyl-ACP (n-C14:0ACP) -> acyl carrier protein + 1,2-ditetradecanoyl-sn-glycerol 3-phosphate  (cytosol)
   Genes: UKG_RS11875 or E6A31_RS11725
   MetaNetX MNXR81582

36. glycerol-3-phosphate acyltransferase (C14:1), EC 2.3.1.15
   Glycerol 3-phosphate + cis-tetradec-7-enoyl-[acyl-carrier protein] (n-C14:1) -> 1-tetradec-7-enoyl-sn-glycerol 3-phosphate + acyl carrier protein  (cytosol)
   Genes: plsY or (UKG_RS04445 and UKG_RS17765)
   MetaNetX MNXR69066

37. 1-tetradec-7-enoyl-sn-glycerol 3-phosphate O-acyltransferase (n-C14:1), EC 2.3.1.51
   1-tetradec-7-enoyl-sn-glycerol 3-phosphate + cis-tetradec-7-enoyl-[acyl-carrier protein] (n-C14:1) -> acyl carrier protein + 1,2-ditetradec-7-enoyl-sn-glycerol 3-phosphate  (cytosol)
   Genes: UKG_RS11875 or E6A31_RS11725
   MetaNetX MNXR68313

38. CDP-diacylglycerol synthetase (n-C14:1), EC 2.7.7.41
   CTP + H+ + 1,2-ditetradec-7-enoyl-sn-glycerol 3-phosphate -> CDP-1,2-ditetradec-7-enoylglycerol + Diphosphate  (cytosol)
   Genes: E6A31_RS07860 or UKG_RS15180
   MetaNetX MNXR68649

39. Phosphatidylglycerol synthase (n-C14:1), EC 2.7.8.5
   CDP-1,2-ditetradec-7-enoylglycerol + Glycerol 3-phosphate -> CMP + H+ + Phosphatidylglycerophosphate (ditetradec-7-enoyl, n-C14:1)  (cytosol)
   Genes: UKG_RS05795 or UKG_RS10945 or pgsA
   MetaNetX MNXR69694

40. phosphatidylglycerol phosphate phosphatase (n-C14:1), EC 3.1.3.27
   H2O + Phosphatidylglycerophosphate (ditetradec-7-enoyl, n-C14:1) -> Phosphatidylglycerol (ditetradec-7-enoyl, n-C14:1) + phosphate  (cytosol)
   Genes: E6A31_RS10080
   MetaNetX MNXR94244

41. glycerol-3-phosphate acyltransferase (C16:0), EC 2.3.1.15
   Glycerol 3-phosphate + Palmitoyl-ACP (n-C16:0ACP) -> 1-hexadecanoyl-sn-glycerol 3-phosphate + acyl carrier protein  (cytosol)
   Genes: plsY or (UKG_RS17765 and UKG_RS04445)
   MetaNetX MNXR69067

42. palmitoyl-1-acylglycerol-3-phosphate O-acyltransferase, EC 2.3.1.51
   1-hexadecanoyl-sn-glycerol 3-phosphate + Palmitoyl-CoA (n-C16:0CoA) -> CoA + 1,2-dihexadecanoyl-sn-glycerol 3-phosphate  (cytosol)
   Genes: UKG_RS11875 or E6A31_RS11725
   MetaNetX MNXR94332

43. CDP-diacylglycerol synthetase (n-C16:0), EC 2.7.7.41
   CTP + H+ + 1,2-dihexadecanoyl-sn-glycerol 3-phosphate -> CDP-1,2-dihexadecanoylglycerol + Diphosphate  (cytosol)
   Genes: UKG_RS15180 or E6A31_RS07860
   MetaNetX MNXR82153

44. Phosphatidylglycerol synthase (n-C16:0), EC 2.7.8.5
   CDP-1,2-dihexadecanoylglycerol + Glycerol 3-phosphate -> CMP + H+ + Phosphatidylglycerophosphate (dihexadecanoyl, n-C16:0)  (cytosol)
   Genes: UKG_RS05795 or pgsA or UKG_RS10945
   MetaNetX MNXR69695

45. phosphatidylglycerol phosphate phosphatase (n-C16:0), EC 3.1.3.27
   H2O + Phosphatidylglycerophosphate (dihexadecanoyl, n-C16:0) -> Phosphatidylglycerol (dihexadecanoyl, n-C16:0) + phosphate  (cytosol)
   Genes: E6A31_RS10080
   MetaNetX MNXR69683

46. 1-hexadecanoyl-sn-glycerol 3-phosphate O-acyltransferase (n-C16:0), EC 2.3.1.51
   1-hexadecanoyl-sn-glycerol 3-phosphate + Palmitoyl-ACP (n-C16:0ACP) -> acyl carrier protein + 1,2-dihexadecanoyl-sn-glycerol 3-phosphate  (cytosol)
   Genes: UKG_RS11875 or E6A31_RS11725
   MetaNetX MNXR81583

47. glycerol-3-phosphate acyltransferase (C16:1), EC 2.3.1.15
   Glycerol 3-phosphate + cis-hexadec-9-enoyl-[acyl-carrier protein] (n-C16:1) -> 1-hexadec-9-enoyl-sn-glycerol 3-phosphate + acyl carrier protein  (cytosol)
   Genes: plsY or (UKG_RS17765 and UKG_RS04445)
   MetaNetX MNXR82925

48. 1-hexadec-7-enoyl-sn-glycerol 3-phosphate O-acyltransferase (n-C16:1), EC 2.3.1.51
   1-hexadec-9-enoyl-sn-glycerol 3-phosphate + cis-hexadec-9-enoyl-[acyl-carrier protein] (n-C16:1) -> acyl carrier protein + 1,2-dihexadec-9-enoyl-sn-glycerol 3-phosphate  (cytosol)
   Genes: UKG_RS11875 or E6A31_RS11725
   MetaNetX MNXR81585

49. CDP-diacylglycerol synthetase (n-C16:1), EC 2.7.7.41
   CTP + H+ + 1,2-dihexadec-9-enoyl-sn-glycerol 3-phosphate -> CDP-1,2-dihexadec-9-enoylglycerol + Diphosphate  (cytosol)
   Genes: E6A31_RS07860 or UKG_RS15180
   MetaNetX MNXR68652

50. Phosphatidylglycerol synthase (n-C16:1), EC 2.7.8.5
   CDP-1,2-dihexadec-9-enoylglycerol + Glycerol 3-phosphate -> CMP + H+ + Phosphatidylglycerophosphate (dihexadec-9-enoyl, n-C16:1)  (cytosol)
   Genes: UKG_RS05795 or pgsA or UKG_RS10945
   MetaNetX MNXR69697

51. phosphatidylglycerol phosphate phosphatase (n-C16:1), EC 3.1.3.27
   H2O + Phosphatidylglycerophosphate (dihexadec-9-enoyl, n-C16:1) -> Phosphatidylglycerol (dihexadec-9-enoyl, n-C16:1) + phosphate  (cytosol)
   Genes: E6A31_RS10080
   MetaNetX MNXR69685

52. glycerol-3-phosphate acyltransferase (C18:0), EC 2.3.1.15
   Glycerol 3-phosphate + Octadecanoyl-ACP (n-C18:0ACP) -> 1-octadecanoyl-sn-glycerol 3-phosphate + acyl carrier protein  (cytosol)
   Genes: plsY or (UKG_RS17765 and UKG_RS04445)
   MetaNetX MNXR82926

53. stearoyl-1-acylglycerol-3-phosphate O-acyltransferase, EC 2.3.1.51
   1-octadecanoyl-sn-glycerol 3-phosphate + Stearoyl-CoA (n-C18:0CoA) -> CoA + 1,2-dioctadecanoyl-sn-glycerol 3-phosphate  (cytosol)
   Genes: UKG_RS11875 or E6A31_RS11725
   MetaNetX MNXR94334

54. CDP-diacylglycerol synthetase (n-C18:0), EC 2.7.7.41
   CTP + H+ + 1,2-dioctadecanoyl-sn-glycerol 3-phosphate -> CDP-1,2-dioctadecanoylglycerol + Diphosphate  (cytosol)
   Genes: UKG_RS15180 or E6A31_RS07860
   MetaNetX MNXR82154

55. Phosphatidylglycerol synthase (n-C18:0), EC 2.7.8.5
   CDP-1,2-dioctadecanoylglycerol + Glycerol 3-phosphate -> CMP + H+ + Phosphatidylglycerophosphate (dioctadecanoyl, n-C18:0)  (cytosol)
   Genes: UKG_RS10945 or pgsA or UKG_RS05795
   MetaNetX MNXR69698

56. phosphatidylglycerol phosphate phosphatase (n-C18:0), EC 3.1.3.27
   H2O + Phosphatidylglycerophosphate (dioctadecanoyl, n-C18:0) -> Phosphatidylglycerol (dioctadecanoyl, n-C18:0) + phosphate  (cytosol)
   Genes: E6A31_RS10080
   MetaNetX MNXR69686

57. Phosphatidylserine syntase (n-C18:0), EC 2.7.8.8
   CDP-1,2-dioctadecanoylglycerol + L-serine -> CMP + H+ + phosphatidylserine (dioctadecanoyl, n-C18:0)  (cytosol)
   MetaNetX MNXR69817

58. Phosphatidylserine decarboxylase (n-C18:0), EC 4.1.1.65
   H+ + phosphatidylserine (dioctadecanoyl, n-C18:0) -> CO2 + phosphatidylethanolamine (dioctadecanoyl, n-C18:0)  (cytosol)
   MetaNetX MNXR69806

59. 1-octadecanoyl-sn-glycerol 3-phosphate O-acyltransferase (n-C18:0), EC 2.3.1.51
   1-octadecanoyl-sn-glycerol 3-phosphate + Octadecanoyl-ACP (n-C18:0ACP) -> acyl carrier protein + 1,2-dioctadecanoyl-sn-glycerol 3-phosphate  (cytosol)
   Genes: E6A31_RS11725 or UKG_RS11875
   MetaNetX MNXR81586

60. glycerol-3-phosphate acyltransferase (C18:1), EC 2.3.1.15
   Glycerol 3-phosphate + cis-octadec-11-enoyl-[acyl-carrier protein] (n-C18:1) -> 1-octadec-11-enoyl-sn-glycerol 3-phosphate + acyl carrier protein  (cytosol)
   Genes: plsY or (UKG_RS04445 and UKG_RS17765)
   MetaNetX MNXR82928

61. 1-octadec-7-enoyl-sn-glycerol 3-phosphate O-acyltransferase (n-C18:1), EC 2.3.1.51
   1-octadec-11-enoyl-sn-glycerol 3-phosphate + cis-octadec-11-enoyl-[acyl-carrier protein] (n-C18:1) -> acyl carrier protein + 1,2-dioctadec-11-enoyl-sn-glycerol 3-phosphate  (cytosol)
   Genes: UKG_RS11875 or E6A31_RS11725
   MetaNetX MNXR81588

62. CDP-diacylglycerol synthetase (n-C18:1), EC 2.7.7.41
   CTP + H+ + 1,2-dioctadec-11-enoyl-sn-glycerol 3-phosphate -> CDP-1,2-dioctadec-11-enoylglycerol + Diphosphate  (cytosol)
   Genes: E6A31_RS07860 or UKG_RS15180
   MetaNetX MNXR68654

63. Phosphatidylglycerol synthase (n-C18:1), EC 2.7.8.5
   CDP-1,2-dioctadec-11-enoylglycerol + Glycerol 3-phosphate -> CMP + H+ + Phosphatidylglycerophosphate (dioctadec-11-enoyl, n-C18:1)  (cytosol)
   Genes: pgsA or UKG_RS10945 or UKG_RS05795
   MetaNetX MNXR69699

64. phosphatidylglycerol phosphate phosphatase (n-C18:1), EC 3.1.3.27
   H2O + Phosphatidylglycerophosphate (dioctadec-11-enoyl, n-C18:1) -> Phosphatidylglycerol (dioctadec-11-enoyl, n-C18:1) + phosphate  (cytosol)
   Genes: E6A31_RS10080
   MetaNetX MNXR69687

65. anteisopentadecanoyl-glycerol-3-phosphate O-acyltransferase, EC 2.3.1.15
   fa4coa,Anteiso-C15:0 CoA Anteisopentadecanoyl-CoA + Glycerol 3-phosphate + H+ -> 1-anteisopentadecanoyl-sn-glycerol 3-phosphate (12-methyl-tetradecanoyl, anteiso-C15) + CoA  (cytosol)
   Genes: plsY or (UKG_RS04445 and UKG_RS17765)
   MetaNetX MNXR28666

66. anteisopentadecanoyl-1-acylglycerol-3-phosphate O-acyltransferase, EC 2.3.1.51
   1-anteisopentadecanoyl-sn-glycerol 3-phosphate (12-methyl-tetradecanoyl, anteiso-C15) + fa4coa,Anteiso-C15:0 CoA Anteisopentadecanoyl-CoA -> CoA + H+ + 1,2-dianteisopentadecanoyl-sn-glycerol 3-phosphate (12-methyl-tetradecanoyl, anteiso-C15)  (cytosol)
   Genes: UKG_RS11875 or E6A31_RS11725
   MetaNetX MNXR28675

67. anteisopentadecanoyl-phosphatidate cytidylyltransferase, EC 2.7.7.41
   CTP + H+ + 1,2-dianteisopentadecanoyl-sn-glycerol 3-phosphate (12-methyl-tetradecanoyl, anteiso-C15) -> CDP-1,2-dianteisopentadecanoylglycerol (12-methyl-tetradecanoyl, anteiso-C15) + Diphosphate  (cytosol)
   Genes: UKG_RS15180 or E6A31_RS07860
   MetaNetX MNXR80505

68. anteisopentadecanoyl-CDPdiacylglycerolsn-glycerol-3-phosphate 3-phosphatidyltransferase, EC 2.7.8.5
   CDP-1,2-dianteisopentadecanoylglycerol (12-methyl-tetradecanoyl, anteiso-C15) + Glycerol 3-phosphate -> CMP + H+ + Phosphatidylglycerophosphate (12-methyl-tetradecanoyl, anteiso-C15)  (cytosol)
   Genes: UKG_RS10945 or pgsA or UKG_RS05795
   MetaNetX MNXR28720

69. anteisopentadecanoyl-Phosphatidylglycerophosphate phosphohydrolase, EC 3.1.3.27
   H2O + Phosphatidylglycerophosphate (12-methyl-tetradecanoyl, anteiso-C15) -> Phosphatidylglycerol (12-methyl-tetradecanoyl, anteiso-C15) + phosphate  (cytosol)
   Genes: E6A31_RS10080
   MetaNetX MNXR28726

70. anteisoheptadecanoyl-glycerol-3-phosphate O-acyltransferase, EC 2.3.1.15
   fa12coa,Anteiso-C17:0 CoA Anteisoheptadecanoyl-CoA + Glycerol 3-phosphate -> 1-anteisoheptadecanoyl-sn-glycerol 3-phosphate (14-methyl-hexadecanoyl, anteiso-C17) + CoA  (cytosol)
   Genes: plsY or (UKG_RS17765 and UKG_RS04445)
   MetaNetX MNXR28663

71. anteisoheptadecanoyl-1-acylglycerol-3-phosphate O-acyltransferase, EC 2.3.1.51
   1-anteisoheptadecanoyl-sn-glycerol 3-phosphate (14-methyl-hexadecanoyl, anteiso-C17) + fa12coa,Anteiso-C17:0 CoA Anteisoheptadecanoyl-CoA -> CoA + 1,2-dianteisoheptadecanoyl-sn-glycerol 3-phosphate (14-methyl-hexadecanoyl, anteiso-C17)  (cytosol)
   Genes: E6A31_RS11725 or UKG_RS11875
   MetaNetX MNXR28671

72. anteisoheptadecanoyl-phosphatidate cytidylyltransferase, EC 2.7.7.41
   CTP + H+ + 1,2-dianteisoheptadecanoyl-sn-glycerol 3-phosphate (14-methyl-hexadecanoyl, anteiso-C17) -> CDP-1,2-dianteisoheptadecanoylglycerol (14-methyl-hexadecanoyl, anteiso-C17) + Diphosphate  (cytosol)
   Genes: E6A31_RS07860 or UKG_RS15180
   MetaNetX MNXR80502

73. anteisoheptadecanoyl-CDPdiacylglycerolsn-glycerol-3-phosphate 3-phosphatidyltransferase, EC 2.7.8.5
   CDP-1,2-dianteisoheptadecanoylglycerol (14-methyl-hexadecanoyl, anteiso-C17) + Glycerol 3-phosphate -> CMP + H+ + Phosphatidylglycerophosphate (14-methyl-hexadecanoyl, anteiso-C17)  (cytosol)
   Genes: UKG_RS10945 or pgsA or UKG_RS05795
   MetaNetX MNXR28717

74. anteisoheptadecanoyl-Phosphatidylglycerophosphate phosphohydrolase, EC 3.1.3.27
   H2O + Phosphatidylglycerophosphate (14-methyl-hexadecanoyl, anteiso-C17) -> Phosphatidylglycerol (14-methyl-hexadecanoyl, anteiso-C17) + phosphate  (cytosol)
   Genes: E6A31_RS10080
   MetaNetX MNXR28723

75. anteisoheptadecanoyl-CDPdiacylglycerol-serine O-phosphatidyltransferase, EC 2.7.8.8
   CDP-1,2-dianteisoheptadecanoylglycerol (14-methyl-hexadecanoyl, anteiso-C17) + L-serine -> CMP + H+ + Phosphatidylserine (14-methyl-hexadecanoyl, anteiso-C17)  (cytosol)
   MetaNetX MNXR28684

76. anteisoheptadecanoyl-phosphatidylserine decarboxylase, EC 4.1.1.65
   H+ + Phosphatidylserine (14-methyl-hexadecanoyl, anteiso-C17) -> CO2 + Phosphatidylethanolamine (14-methyl-hexadecanoyl, anteiso-C17)  (cytosol)
   MetaNetX MNXR28690

77. anteisoheptadecanoyl-phosphatidic acid phosphatase, EC 3.1.3.4
   H2O + 1,2-dianteisoheptadecanoyl-sn-glycerol 3-phosphate (14-methyl-hexadecanoyl, anteiso-C17) -> 1,2-Dianteisoheptadecanoyl-sn-glycerol + phosphate  (cytosol)
   MetaNetX MNXR28696

78. anteisoheptadecanoyl-UDP-glucosyltransferase (monoglucosyl)
   1,2-Dianteisoheptadecanoyl-sn-glycerol + UDPglucose <-> H+ + Monoglucosyl-1,2 dianteisoheptadecanoylglycerol + UDP  (cytosol)
   MetaNetX MNXR80529

79. anteisoheptadecanoyl-UDP-glucosyltransferase (diglucosyl)
   Monoglucosyl-1,2 dianteisoheptadecanoylglycerol + UDPglucose <-> Diglucosyl-1,2 dianteisoheptadecanoylglycerol + H+ + UDP  (cytosol)
   MetaNetX MNXR80520

80. anteisoheptadecanoyl-Diacylglycerol kinase, EC 2.7.1.107
   1,2-Dianteisoheptadecanoyl-sn-glycerol + ATP -> ADP + H+ + 1,2-dianteisoheptadecanoyl-sn-glycerol 3-phosphate (14-methyl-hexadecanoyl, anteiso-C17)  (cytosol)
   Genes: E6A31_RS07520 or E6A31_RS04595 or E6A31_RS11590 or E6A31_RS07250 or UKG_RS14275 or WP_010782558.1 or E6A31_RS02605
   MetaNetX MNXR28711

81. isotetradecanoyl-glycerol-3-phosphate O-acyltransferase, EC 2.3.1.15
   Glycerol 3-phosphate + H+ + fa1coa,Iso-C14:0 CoA Isotetradecanoyl-CoA -> 1-isotetradecanoyl-sn-glycerol 3-phosphate (12-methyl-tridecanoyl, iso-C14) + CoA  (cytosol)
   Genes: plsY or (UKG_RS17765 and UKG_RS04445)
   MetaNetX MNXR28664

82. isotetradecanoyl-1-acylglycerol-3-phosphate O-acyltransferase, EC 2.3.1.51
   1-isotetradecanoyl-sn-glycerol 3-phosphate (12-methyl-tridecanoyl, iso-C14) + fa1coa,Iso-C14:0 CoA Isotetradecanoyl-CoA -> CoA + H+ + 1,2-diisotetradecanoyl-sn-glycerol 3-phosphate (12-methyl-tridecanoyl, iso-C14)  (cytosol)
   Genes: UKG_RS11875 or E6A31_RS11725
   MetaNetX MNXR28673

83. isotetradecanoyl-phosphatidate cytidylyltransferase, EC 2.7.7.41
   CTP + H+ + 1,2-diisotetradecanoyl-sn-glycerol 3-phosphate (12-methyl-tridecanoyl, iso-C14) -> CDP-1,2-diisotetradecanoylglycerol (12-methyl-tridecanoyl, iso-C14) + Diphosphate  (cytosol)
   Genes: UKG_RS15180 or E6A31_RS07860
   MetaNetX MNXR80503

84. isotetradecanoyl-CDPdiacylglycerolsn-glycerol-3-phosphate 3-phosphatidyltransferase, EC 2.7.8.5
   CDP-1,2-diisotetradecanoylglycerol (12-methyl-tridecanoyl, iso-C14) + Glycerol 3-phosphate -> CMP + H+ + Phosphatidylglycerophosphate (12-methyltridecanoyl, iso-C14)  (cytosol)
   Genes: UKG_RS05795 or UKG_RS10945 or pgsA
   MetaNetX MNXR28718

85. isotetradecanoyl-Phosphatidylglycerophosphate phosphohydrolase, EC 3.1.3.27
   H2O + Phosphatidylglycerophosphate (12-methyltridecanoyl, iso-C14) -> Phosphatidylglycerol (12-methyltridecanoyl, iso-C14) + phosphate  (cytosol)
   Genes: E6A31_RS10080
   MetaNetX MNXR28724

86. isopentadecanoyl-glycerol-3-phosphate O-acyltransferase, EC 2.3.1.15
   Glycerol 3-phosphate + H+ + fa3coa,Iso-C15:0 CoA Isopentadecanoyl-CoA -> 1-isopentadecanoyl-sn-glycerol 3-phosphate (13-methyl-tetradecanoyl, iso-C15) + CoA  (cytosol)
   Genes: plsY or (UKG_RS17765 and UKG_RS04445)
   MetaNetX MNXR28665

87. isopentadecanoyl-1-acylglycerol-3-phosphate O-acyltransferase, EC 2.3.1.51
   1-isopentadecanoyl-sn-glycerol 3-phosphate (13-methyl-tetradecanoyl, iso-C15) + fa3coa,Iso-C15:0 CoA Isopentadecanoyl-CoA -> CoA + H+ + 1,2-diisopentadecanoyl-sn-glycerol 3-phosphate (13-methyl-tetradecanoyl, iso-C15)  (cytosol)
   Genes: UKG_RS11875 or E6A31_RS11725
   MetaNetX MNXR28674

88. isopentadecanoyl-phosphatidate cytidylyltransferase, EC 2.7.7.41
   CTP + H+ + 1,2-diisopentadecanoyl-sn-glycerol 3-phosphate (13-methyl-tetradecanoyl, iso-C15) -> CDP-1,2-diisopentadecanoylglycerol (13-methyl-tetradecanoyl, iso-C15) + Diphosphate  (cytosol)
   Genes: UKG_RS15180 or E6A31_RS07860
   MetaNetX MNXR80504

89. isopentadecanoyl-CDPdiacylglycerolsn-glycerol-3-phosphate 3-phosphatidyltransferase, EC 2.7.8.5
   CDP-1,2-diisopentadecanoylglycerol (13-methyl-tetradecanoyl, iso-C15) + Glycerol 3-phosphate -> CMP + H+ + Phosphatidylglycerophosphate (13-methyltetradecanoyl, iso-C15)  (cytosol)
   Genes: UKG_RS05795 or UKG_RS10945 or pgsA
   MetaNetX MNXR28719

90. isopentadecanoyl-Phosphatidylglycerophosphate phosphohydrolase, EC 3.1.3.27
   H2O + Phosphatidylglycerophosphate (13-methyltetradecanoyl, iso-C15) -> Phosphatidylglycerol (13-methyltetradecanoyl, iso-C15) + phosphate  (cytosol)
   Genes: E6A31_RS10080
   MetaNetX MNXR28725

91. isohexadecanoyl-glycerol-3-phosphate O-acyltransferase, EC 2.3.1.15
   Glycerol 3-phosphate + H+ + fa6coa,Iso-C16:0 CoA Isohexadecanoyl-CoA -> 1-isohexadecanoyl-sn-glycerol 3-phosphate (14-methyl-pentadecanoyl, iso-C16) + CoA  (cytosol)
   Genes: plsY or (UKG_RS04445 and UKG_RS17765)
   MetaNetX MNXR28667

92. isohexadecanoyl-1-acylglycerol-3-phosphate O-acyltransferase, EC 2.3.1.51
   1-isohexadecanoyl-sn-glycerol 3-phosphate (14-methyl-pentadecanoyl, iso-C16) + fa6coa,Iso-C16:0 CoA Isohexadecanoyl-CoA -> CoA + H+ + 1,2-diisohexadecanoyl-sn-glycerol 3-phosphate (14-methyl-pentadecanoyl, iso-C16)  (cytosol)
   Genes: UKG_RS11875 or E6A31_RS11725
   MetaNetX MNXR28676

93. isohexadecanoyl-phosphatidate cytidylyltransferase, EC 2.7.7.41
   CTP + H+ + 1,2-diisohexadecanoyl-sn-glycerol 3-phosphate (14-methyl-pentadecanoyl, iso-C16) -> CDP-1,2-diisohexadecanoylglycerol (14-methyl-pentadecanoyl, iso-C16) + Diphosphate  (cytosol)
   Genes: E6A31_RS07860 or UKG_RS15180
   MetaNetX MNXR80506

94. isohexadecanoyl-CDPdiacylglycerolsn-glycerol-3-phosphate 3-phosphatidyltransferase, EC 2.7.8.5
   CDP-1,2-diisohexadecanoylglycerol (14-methyl-pentadecanoyl, iso-C16) + Glycerol 3-phosphate -> CMP + H+ + Phosphatidylglycerophosphate (14-methylpentadecanoyl, iso-C16)  (cytosol)
   Genes: UKG_RS05795 or pgsA or UKG_RS10945
   MetaNetX MNXR28721

95. isohexadecanoyl-Phosphatidylglycerophosphate phosphohydrolase, EC 3.1.3.27
   H2O + Phosphatidylglycerophosphate (14-methylpentadecanoyl, iso-C16) -> Phosphatidylglycerol (14-methylpentadecanoyl, iso-C16) + phosphate  (cytosol)
   Genes: E6A31_RS10080
   MetaNetX MNXR28727

96. isoheptadecanoyl-glycerol-3-phosphate O-acyltransferase, EC 2.3.1.15
   Glycerol 3-phosphate + fa11coa, Iso-C17:0 CoA Isoheptadecanoyl-CoA -> 1-isoheptadecanoyl-sn-glycerol 3-phosphate (15-methyl-hexadecanoyl, iso-C17) + CoA  (cytosol)
   Genes: plsY or (UKG_RS17765 and UKG_RS04445)
   MetaNetX MNXR28662

97. isoheptadecanoyl-1-acylglycerol-3-phosphate O-acyltransferase, EC 2.3.1.51
   1-isoheptadecanoyl-sn-glycerol 3-phosphate (15-methyl-hexadecanoyl, iso-C17) + fa11coa, Iso-C17:0 CoA Isoheptadecanoyl-CoA -> CoA + 1,2-diisoheptadecanoyl-sn-glycerol 3-phosphate (15-methyl-hexadecanoyl, iso-C17)  (cytosol)
   Genes: E6A31_RS11725 or UKG_RS11875
   MetaNetX MNXR28672

98. isoheptadecanoyl-phosphatidate cytidylyltransferase, EC 2.7.7.41
   CTP + H+ + 1,2-diisoheptadecanoyl-sn-glycerol 3-phosphate (15-methyl-hexadecanoyl, iso-C17) -> CDP-1,2-diisoheptadecanoylglycerol (15-methyl-hexadecanoyl, iso-C17) + Diphosphate  (cytosol)
   Genes: UKG_RS15180 or E6A31_RS07860
   MetaNetX MNXR80501

99. isoheptadecanoyl-CDPdiacylglycerolsn-glycerol-3-phosphate 3-phosphatidyltransferase, EC 2.7.8.5
   CDP-1,2-diisoheptadecanoylglycerol (15-methyl-hexadecanoyl, iso-C17) + Glycerol 3-phosphate -> CMP + H+ + Phosphatidylglycerophosphate (15-methyl-hexadecanoyl, iso-C17)  (cytosol)
   Genes: UKG_RS05795 or pgsA or UKG_RS10945
   MetaNetX MNXR28716

100. isoheptadecanoyl-Phosphatidylglycerophosphate phosphohydrolase, EC 3.1.3.27
   H2O + Phosphatidylglycerophosphate (15-methyl-hexadecanoyl, iso-C17) -> Phosphatidylglycerol (15-methyl-hexadecanoyl, iso-C17) + phosphate  (cytosol)
   Genes: E6A31_RS10080
   MetaNetX MNXR28722

101. isoheptadecanoyl-CDPdiacylglycerol-serine O-phosphatidyltransferase, EC 2.7.8.8
   CDP-1,2-diisoheptadecanoylglycerol (15-methyl-hexadecanoyl, iso-C17) + L-serine -> CMP + H+ + Phosphatidylserine (15-methyl-hexadecanoyl, iso-C17)  (cytosol)
   MetaNetX MNXR28683

102. isoheptadecanoyl-phosphatidylserine decarboxylase, EC 4.1.1.65
   H+ + Phosphatidylserine (15-methyl-hexadecanoyl, iso-C17) -> CO2 + Phosphatidylethanolamine (15-methyl-hexadecanoyl, iso-C17)  (cytosol)
   MetaNetX MNXR28689

103. isoheptadecanoyl-phosphatidic acid phosphatase, EC 3.1.3.4
   H2O + 1,2-diisoheptadecanoyl-sn-glycerol 3-phosphate (15-methyl-hexadecanoyl, iso-C17) -> 1,2-Diisoheptadecanoyl-sn-glycerol + phosphate  (cytosol)
   MetaNetX MNXR28695

104. isoheptadecanoyl-Diacylglycerol kinase, EC 2.7.1.107
   1,2-Diisoheptadecanoyl-sn-glycerol + ATP -> ADP + H+ + 1,2-diisoheptadecanoyl-sn-glycerol 3-phosphate (15-methyl-hexadecanoyl, iso-C17)  (cytosol)
   Genes: E6A31_RS11590 or E6A31_RS07520 or E6A31_RS04595 or E6A31_RS02605 or UKG_RS14275 or WP_010782558.1 or E6A31_RS07250
   MetaNetX MNXR28710

105. glycerol-3-phosphate cytidylyltransferase, EC 2.7.7.39
   CTP + Glycerol 3-phosphate + H+ -> CDPglycerol + Diphosphate  (cytosol)
   Genes: UKG_RS08230 or WP_002298530.1
   MetaNetX MNXR99874

106. Glycerol-3-Phosphate Dehydrogenase (NAD), EC 1.1.1.94
   Glycerol 3-phosphate + NAD+ <-> Dihydroxyacetone phosphate + H+ + NADH  (cytosol)
   Genes: (UKG_RS14095 or UKG_RS12800) or (UKG_RS12800 or UKG_RS14095)
   MetaNetX MNXR2438

107. Alkaline Phosphatase, EC 3.1.3.1
   Dihydroxyacetone phosphate + H2O -> glycerone + phosphate  (cytosol)
   Genes: WP_002303943.1 or E6A31_RS02715
   MetaNetX MNXR662

108. glycerol-3-phosphate dehydrogenase (NADP), EC 1.1.1.94
   Glycerol 3-phosphate + NADP+ -> Dihydroxyacetone phosphate + H+ + NADPH  (cytosol)
   Genes: (UKG_RS14095 or UKG_RS12800) or (UKG_RS12800 or UKG_RS14095)
   Rhea 11099; KEGG R00844; MetaNetX MNXR99877

109. glycerol-3-phosphate dehydrogenase (ubiquinone-8), EC 1.1.99.5
   Glycerol 3-phosphate + Ubiquinone-8 -> Dihydroxyacetone phosphate + Ubiquinol-8  (cytosol)
   Genes: WP_002348955.1 or E6A31_RS10220
   MetaNetX MNXR69074

110. glycerol 3 phosphate dehydrogenase FAD, EC 1.1.5.3
   FAD + Glycerol 3-phosphate -> Dihydroxyacetone phosphate + FADH2  (cytosol)
   Genes: E6A31_RS10220 or WP_002348955.1
   MetaNetX MNXR82937

111. glycerol 3 phosphate oxidase, EC 1.1.3.21
   Glycerol 3-phosphate + O2 -> Dihydroxyacetone phosphate + Hydrogen peroxide  (cytosol)
   Genes: WP_002294666.1 or UKG_RS05780
   MetaNetX MNXR14674

112. Glycerophosphodiester glycerophosphohydrolase
   Glycerophosphodiester + H2O <-> Glycerol 3-phosphate + H+ + alcohol  (cytosol)
   Genes: E6A31_RS09585

113. N-Acyl-L-amino-acid amidohydrolase
   N-Acyl-L-amino acid + H2O <-> R total + H+ + L-2-Amino acid  (cytosol)
   Genes: WP_002295137.1

114. apolipoprotein N acyl transferase, EC 2.3.1.-
   Acetyl-CoA + H2O + 2,3,4,5-Tetrahydrodipicolinate <-> N Acetyl L 2 amino 6 oxopimelate + CoA  (cytosol)
   Genes: 1158647.3.503.peg
   MetaNetX MNXR7835

115. CTP:D-fructose-6-phosphate 1-phosphotransferase
   CTP + D-Fructose 6-phosphate <-> CDP + D-Fructose 1,6-bisphosphate + H+  (cytosol)
   Genes: UKG_RS06155 or UKG_RS06895 or UKG_RS05045 or E6A31_RS02690

116. diacylglycerol kinase (n-C12:0), EC 2.7.1.107
   1,2-Diacyl-sn-glycerol (didodecanoyl, n-C12:0) + ATP -> ADP + H+ + 1,2-didodecanoyl-sn-glycerol 3-phosphate  (cytosol)
   Genes: E6A31_RS04595 or E6A31_RS07520 or E6A31_RS11590 or UKG_RS14275 or WP_010782558.1 or E6A31_RS07250 or E6A31_RS02605
   MetaNetX MNXR94179

117. diacylglycerol kinase (n-C14:0), EC 2.7.1.107
   1,2-Diacyl-sn-glycerol (ditetradecanoyl, n-C14:0) + ATP -> ADP + H+ + 1,2-ditetradecanoyl-sn-glycerol 3-phosphate  (cytosol)
   Genes: E6A31_RS04595 or E6A31_RS07520 or E6A31_RS11590 or UKG_RS14275 or WP_010782558.1 or E6A31_RS07250 or E6A31_RS02605
   MetaNetX MNXR94180

118. diacylglycerol kinase (n-C14:1), EC 2.7.1.107
   1,2-Diacyl-sn-glycerol (ditetradec-7-enoyl, n-C14:1) + ATP -> ADP + H+ + 1,2-ditetradec-7-enoyl-sn-glycerol 3-phosphate  (cytosol)
   Genes: E6A31_RS02605 or WP_010782558.1 or UKG_RS14275 or E6A31_RS07250 or E6A31_RS11590 or E6A31_RS07520 or E6A31_RS04595
   MetaNetX MNXR94181

119. diacylglycerol kinase (n-C16:0), EC 2.7.1.107
   1,2-Diacyl-sn-glycerol (dihexadecanoyl, n-C16:0) + ATP -> ADP + H+ + 1,2-dihexadecanoyl-sn-glycerol 3-phosphate  (cytosol)
   Genes: E6A31_RS02605 or WP_010782558.1 or UKG_RS14275 or E6A31_RS07250 or E6A31_RS11590 or E6A31_RS07520 or E6A31_RS04595
   MetaNetX MNXR82117

120. diacylglycerol kinase (n-C16:1), EC 2.7.1.107
   1,2-Diacyl-sn-glycerol (dihexadec-9-enoyl, n-C16:1) + ATP -> ADP + H+ + 1,2-dihexadec-9-enoyl-sn-glycerol 3-phosphate  (cytosol)
   Genes: E6A31_RS07250 or UKG_RS14275 or WP_010782558.1 or E6A31_RS02605 or E6A31_RS04595 or E6A31_RS07520 or E6A31_RS11590
   MetaNetX MNXR94182

121. diacylglycerol kinase (n-C18:0), EC 2.7.1.107
   1,2-Diacyl-sn-glycerol (dioctadecanoyl, n-C18:0) + ATP -> ADP + H+ + 1,2-dioctadecanoyl-sn-glycerol 3-phosphate  (cytosol)
   Genes: E6A31_RS07520 or E6A31_RS04595 or E6A31_RS11590 or E6A31_RS07250 or WP_010782558.1 or UKG_RS14275 or E6A31_RS02605
   MetaNetX MNXR94183

122. diacylglycerol kinase (n-C18:1), EC 2.7.1.107
   1,2-Diacyl-sn-glycerol (dioctadec-11-enoyl, n-C18:1) + ATP -> ADP + H+ + 1,2-dioctadec-11-enoyl-sn-glycerol 3-phosphate  (cytosol)
   Genes: UKG_RS14275 or WP_010782558.1 or E6A31_RS07250 or E6A31_RS02605 or E6A31_RS04595 or E6A31_RS07520 or E6A31_RS11590
   MetaNetX MNXR94184

123. Ethanolamine-Phosphate Cytidylyltransferase, EC 2.7.7.14
   (2-Aminoethyl)phosphonate + CTP + H+ -> CMP-2-aminoethylphosphonate + Diphosphate  (cytosol)
   Genes: UKG_RS08490

124. Glycerol 1,2-cyclic phosphate 2-glycerophosphohydrolase
   Glycerol 1,2-cyclic phosphate + H2O <-> DL-Glyceryl 1-phosphate  (cytosol)
   Genes: E6A31_RS09585

125. Glycerophosphodiester Phosphodiesterase (Glycerophosphocholine), EC 3.1.4.2, 3.1.4.46
   sn-Glycero-3-phosphocholine + H2O -> Choline + Glycerol 3-phosphate + H+  (cytosol)
   Genes: (WP_002287775.1 or UKG_RS14930 or UKG_RS13410) or E6A31_RS09585
   Rhea 16064; KEGG R01030; MetaNetX MNXR100410

126. Choline dehydrogenase (NADP)
   Choline + NADP+ <-> betaine aldehyde + H+ + NADPH  (cytosol)
   Genes: E6A31_RS13330 or UKG_RS12605 or E6A31_RS02965 or WP_002303106.1 or UKG_RS04975 or E6A31_RS00955 or WP_002287572.1 or E6A31_RS07065

127. Choline Kinase, EC 2.7.1.32
   ATP + Choline -> ADP + choline phosphate(1-) + H+  (cytosol)
   Genes: mvk or UKG_RS05040
   Rhea 12840; KEGG R01021; MetaNetX MNXR96702

128. Glycerophosphodiester phosphodiesterase (Glycerophosphoethanolamine), EC 3.1.4.46
   sn-Glycero-3-phosphoethanolamine + H2O -> Ethanolamine + Glycerol 3-phosphate + H+  (cytosol)
   Genes: (UKG_RS14930 or UKG_RS13410 or WP_002287775.1) or E6A31_RS09585
   MetaNetX MNXR2803

129. Glycerophosphodiester phosphodiesterase (Glycerophosphoglycerol), EC 3.1.4.46
   Glycerophosphoglycerol + H2O -> Glycerol 3-phosphate + Glycerol + H+  (cytosol)
   Genes: UKG_RS13410 or UKG_RS14930 or WP_002287775.1
   MetaNetX MNXR69183

130. anteisopentadecanoyl-Diacylglycerol kinase, EC 2.7.1.107
   1,2-Dianteisopentadecanoyl-sn-glycerol + ATP -> ADP + H+ + 1,2-dianteisopentadecanoyl-sn-glycerol 3-phosphate (12-methyl-tetradecanoyl, anteiso-C15)  (cytosol)
   Genes: E6A31_RS07520 or E6A31_RS04595 or E6A31_RS11590 or E6A31_RS07250 or UKG_RS14275 or WP_010782558.1 or E6A31_RS02605
   MetaNetX MNXR28714

131. isohexadecanoyl-Diacylglycerol kinase, EC 2.7.1.107
   1,2-Diisohexadecanoyl-sn-glycerol + ATP -> ADP + H+ + 1,2-diisohexadecanoyl-sn-glycerol 3-phosphate (14-methyl-pentadecanoyl, iso-C16)  (cytosol)
   Genes: E6A31_RS04595 or E6A31_RS07520 or E6A31_RS11590 or WP_010782558.1 or UKG_RS14275 or E6A31_RS07250 or E6A31_RS02605
   MetaNetX MNXR28715

132. isopentadecanoyl-Diacylglycerol kinase, EC 2.7.1.107
   1,2-Diisopentadecanoyl-sn-glycerol + ATP -> ADP + H+ + 1,2-diisopentadecanoyl-sn-glycerol 3-phosphate (13-methyl-tetradecanoyl, iso-C15)  (cytosol)
   Genes: E6A31_RS02605 or E6A31_RS07250 or UKG_RS14275 or WP_010782558.1 or E6A31_RS11590 or E6A31_RS04595 or E6A31_RS07520
   MetaNetX MNXR28713

133. isotetradecanoyl-Diacylglycerol kinase, EC 2.7.1.107
   1,2-Diisotetradecanoyl-sn-glycerol + ATP -> ADP + H+ + 1,2-diisotetradecanoyl-sn-glycerol 3-phosphate (12-methyl-tridecanoyl, iso-C14)  (cytosol)
   Genes: E6A31_RS07520 or E6A31_RS04595 or E6A31_RS11590 or UKG_RS14275 or WP_010782558.1 or E6A31_RS07250 or E6A31_RS02605
   MetaNetX MNXR28712

134. Lysolecithin 2,3-acylmutase
   2-Acyl-Sn-Glycero-3-Phosphocholine <-> lysophosphatidylcholine  (cytosol)
   Genes: UKG_RS15435 or glmM

135. Phosphoethanolamine Cytidyltransferase, EC 2.7.7.14
   CTP + O-phosphonatoethanaminium(1-) + H+ -> CDP-ethanolamine(1-) + Diphosphate  (cytosol)
   Genes: UKG_RS08490
   Rhea 24595; KEGG R02038; MetaNetX MNXR102498

136. Alkyl Acylglycerol Phosphoethanolamine Transferase
   1-alkyl 2-acylglycerol + CDP-ethanolamine(1-) + H+ -> 1-alkyl 2-acylglycerol 3-phosphoethanolamine + CMP + H2O  (cytosol)
   Genes: mraY or UKG_RS07685